Exchange and demand reactions in an organism or community that the file does not name
Subsystem of Psychrobacter_sp_S10_bc08_testmultiplegenomes (TheMEMOLab/SalmonMicrobialGenomeAtlas_SMGA), a genome-scale metabolic model of an organism or community that the file does not name. It holds 8 reactions.

Boundary reactions, extracellular space, both ways: 2 Aminoethyl phosphonate; Methane; L Cystine; Enterochelin; Fe(III)dicitrate; Fe-enterobactin; Ubiquinol-8.
Boundary reactions, cytosol, both ways: S-Adenosyl-4-methylthio-2-oxobutanoate.